Bile acid biosynthesis in an organism or community that the file does not name
Subsystem of RECON4_modified (SysBioChalmers/EnzymeConstrained_humanModels), a genome-scale metabolic model of an organism or community that the file does not name. It holds 143 reactions and 91 genes.

1. HMR_1581, EC 1.14.13.17
   cholesterol + H+ + NADPH + O2 → 7alpha-hydroxycholesterol + H2O + NADP+  (endoplasmic reticulum)
   Genes: CYP7A1

2. HMR_1584, EC 1.1.1.181
   7alpha-hydroxycholesterol + NAD+ → 7alpha-hydroxycholest-4-en-3-one + H+ + NADH  (endoplasmic reticulum)
   Genes: HSD3B7

3. HMR_1589, EC 1.14.13.95
   7alpha-hydroxycholest-4-en-3-one + H+ + NADPH + O2 → 7alpha,12alpha-dihydroxycholest-4-en-3-one + H2O + NADP+  (endoplasmic reticulum)
   Genes: CYP8B1

4. HMR_1590, EC 1.14.13.95
   7alpha-hydroxycholest-4-en-3-one + H+ + NADH + O2 → 7alpha,12alpha-dihydroxycholest-4-en-3-one + H2O + NAD+  (endoplasmic reticulum)
   Genes: CYP8B1

5. HMR_1585, EC 1.1.1.181
   7alpha-hydroxycholesterol + NADP+ → 7alpha-hydroxycholest-4-en-3-one + H+ + NADPH  (endoplasmic reticulum)
   Genes: HSD3B7

6. HMR_1595, EC 1.3.1.3, 1.3.99.6
   7alpha,12alpha-dihydroxycholest-4-en-3-one + H+ + NADPH → 7alpha,12alpha-dihydroxy-5beta-cholestan-3-one + NADP+  (cytosol)
   Genes: AKR1D1

7. HMR_1598, EC 1.1.1.50
   7alpha,12alpha-dihydroxy-5beta-cholestan-3-one + H+ + NADH → 5beta-cholestan-3alpha,7alpha,12alpha-triol + NAD+  (cytosol)
   Genes: AKR1C4

8. HMR_1604, EC 1.14.13.15
   5beta-cholestan-3alpha,7alpha,12alpha-triol + H+ + NADPH + O2 → 5beta-cholestane-3alpha,7alpha,12alpha,26-tetrol + H2O + NADP+  (cytosol)
   Genes: CYP27A1

9. HMR_1608, EC 1.14.13.15
   5beta-cholestane-3alpha,7alpha,12alpha,26-tetrol + NAD+ → 3alpha,7alpha,12alpha-trihydroxy-5beta-cholestan-26-al + H+ + NADH  (cytosol)
   Genes: CYP27A1

10. HMR_1611, EC 1.14.13.15
   3alpha,7alpha,12alpha-trihydroxy-5beta-cholestan-26-al + H2O + NAD+ → 3alpha,7alpha,12alpha-trihydroxy-5beta-cholestanate + H+ + NADH  (cytosol)
   Genes: CYP27A1

11. Cholate Coenzyme A Ligase (HMR_1627), EC 6.2.1.7
   3alpha,7alpha,12alpha-trihydroxy-5beta-cholestanate + ATP + CoA → 25(R)THCA-CoA + AMP + PPi  (cytosol)
   Genes: SLC27A5 or SLC27A2

12. HMR_1803, EC 1.14.13.15
   3alpha,7alpha,12alpha-trihydroxy-5beta-cholestan-26-al + H+ + NADH ⇌ 5beta-cholestane-3alpha,7alpha,12alpha,27-tetraol + NAD+  (cytosol)
   Genes: CYP27A1

13. HMR_1804, EC 1.14.13.-
   5beta-cholestane-3alpha,7alpha,12alpha,27-tetraol + H+ + NADPH + O2 → 5beta-cholestane-3alpha,7alpha,12alpha,27,27-pentaol + H2O + NADP+  (cytosol)
   Genes: CYP2E1 or CYP27A1

14. HMR_1599, EC 1.1.1.50, 1.1.1.213
   7alpha,12alpha-dihydroxy-5beta-cholestan-3-one + H+ + NADPH → 5beta-cholestan-3alpha,7alpha,12alpha-triol + NADP+  (cytosol)
   Genes: AKR1C2 or AKR1C1 or AKR1C3 or AKR1C4

15. HMR_1605, EC 1.14.13.15
   5beta-cholestan-3alpha,7alpha,12alpha-triol + H+ + NADPH + O2 → 5beta-cholestane-3alpha,7alpha,12alpha,26-tetrol + H2O + NADP+  (mitochondria)
   Genes: CYP27A1

16. HMR_1609, EC 1.14.13.15
   5beta-cholestane-3alpha,7alpha,12alpha,26-tetrol + NAD+ → 3alpha,7alpha,12alpha-trihydroxy-5beta-cholestan-26-al + H+ + NADH  (mitochondria)
   Genes: CYP27A1

17. HMR_1613, EC 1.14.13.15
   3alpha,7alpha,12alpha-trihydroxy-5beta-cholestan-26-al + H+ + NADH + O2 → 3alpha,7alpha,12alpha-trihydroxy-5beta-cholestanate + H2O + NAD+  (mitochondria)
   Genes: CYP27A1

18. HMR_1614, EC 1.14.13.15
   3alpha,7alpha,12alpha-trihydroxy-5beta-cholestan-26-al + H+ + NADPH + O2 → 3alpha,7alpha,12alpha-trihydroxy-5beta-cholestanate + H2O + NADP+  (mitochondria)
   Genes: CYP27A1

19. HMR_1610, EC 1.14.13.15
   5beta-cholestane-3alpha,7alpha,12alpha,26-tetrol + NADP+ → 3alpha,7alpha,12alpha-trihydroxy-5beta-cholestan-26-al + H+ + NADPH  (mitochondria)
   Genes: CYP27A1

20. HMR_1624, EC 6.2.1.7
   3alpha,7alpha,12alpha-trihydroxy-5beta-cholestanate + ATP + CoA → 25(R)THCA-CoA + AMP + PPi  (endoplasmic reticulum)
   Genes: SLC27A5 or SLC27A2

21. HMR_1625, EC 6.2.1.7
   3alpha,7alpha,12alpha-trihydroxy-5beta-cholestanate + ATP + CoA → 25(R)THCA-CoA + AMP + PPi  (peroxisome)
   Genes: SLC27A5 or SLC27A2

22. HMR_1632, EC 5.1.99.4
   25(R)THCA-CoA → 25(S)THCA-CoA  (peroxisome)
   Genes: AMACR

23. HMR_1638, EC 1.3.3.6, 1.17.99.-
   25(S)THCA-CoA + FADH2 + O2 → 3alpha,7alpha,12alpha-trihydroxy-5beta-cholest-24-enoyl-CoA + FAD + 2 H2O  (peroxisome)
   Genes: ACOX3 or ACOX1

24. HMR_1642, EC 4.2.1.107
   3alpha,7alpha,12alpha-trihydroxy-5beta-cholest-24-enoyl-CoA + H2O → (24R,25R)3alpha,7alpha,12alpha,24-tetrahydroxy-5beta-cholestanoyl-CoA  (peroxisome)
   Genes: HSD17B4

25. HMR_1646, EC 1.1.1.35, 1.1.1.211
   (24R,25R)3alpha,7alpha,12alpha,24-tetrahydroxy-5beta-cholestanoyl-CoA + NAD+ → 3alpha,7alpha,12alpha-trihydroxy-5beta-24-oxocholestanoyl-CoA + H+ + NADH  (peroxisome)
   Genes: EHHADH or HSD17B4

26. HMR_1652, EC 2.3.1.176, 2.3.1.16
   3alpha,7alpha,12alpha-trihydroxy-5beta-24-oxocholestanoyl-CoA + CoA → choloyl-CoA + propanoyl-CoA  (peroxisome)
   Genes: ACAA1 or SCP2 or MYO5B

27. HMR_1663, EC 3.1.2.27
   choloyl-CoA + H2O → cholate + CoA  (peroxisome)
   Genes: ACOT8

28. HMR_1667, EC 2.3.1.65
   choloyl-CoA + taurine → CoA + taurocholate  (peroxisome)
   Genes: BAAT

29. HMR_1639, EC 1.3.3.6, 1.17.99.-
   25(S)THCA-CoA + O2 → 3alpha,7alpha,12alpha-trihydroxy-5beta-cholest-24-enoyl-CoA + H2O2  (peroxisome)
   Genes: ACOX3 or ACOX1

30. Alpha-Methylacyl Coenzyme A Racemase (HMR_1635), EC 5.1.99.4
   25(R)THCA-CoA → 25(S)THCA-CoA  (mitochondria)
   Genes: AMACR

31. Acyl Coenzyme A Oxidase (HMR_1637), EC 1.3.3.6, 1.17.99.-
   25(S)THCA-CoA + O2 → 3alpha,7alpha,12alpha-trihydroxy-5beta-cholest-24-enoyl-CoA + H2O2  (mitochondria)
   Genes: ACOX3 or ACOX1

32. Propanoyl Coenzyme A C-Acyltransferase (HMR_1653), EC 2.3.1.176, 2.3.1.16
   3alpha,7alpha,12alpha-trihydroxy-5beta-24-oxocholestanoyl-CoA + CoA → choloyl-CoA + propanoyl-CoA  (mitochondria)
   Genes: ACAA1 or SCP2 or MYO5B

33. HMR_1662, EC 3.1.2.27
   choloyl-CoA + H2O → cholate + CoA  (mitochondria)
   Genes: ACOT8

34. HMR_3799, EC 3.1.2.2
   H2O + propanoyl-CoA → CoA + propanoate  (mitochondria)
   Genes: ACOT7 or ACOT2 or BAAT or ACOT4 or ACOT1 or ACOT6 or ENSG00000205794

35. HMR_1659
   ATP [cytosol] + choloyl-CoA [cytosol] + H2O [cytosol] → ADP [cytosol] + choloyl-CoA [peroxisome] + Pi [cytosol]
   Genes: IDH3G or PDZD4 or ABCD1 or SLC6A8 or PNCK or DUSP9 or SSR4 or SRPK3 or BCAP31 or PLXNB3 or L1CAM or ENSG00000215151

36. HMR_1660, EC 3.1.2.27
   choloyl-CoA + H2O → cholate + CoA  (cytosol)
   Genes: ACOT8

37. HMR_1830, EC 1.14.13.17
   cholate + H2O + NADP+ → 3alpha,12alpha-dihydroxy-5beta-cholanate + H+ + NADPH + O2  (cytosol)
   Genes: CYP7A1

38. HMR_1832, EC 6.2.1.7
   3alpha,12alpha-dihydroxy-5beta-cholanate + ATP + CoA ⇌ AMP + deoxycholoyl-CoA + PPi  (cytosol)
   Genes: SLC27A5 or SLC27A2

39. HMR_1835, EC 2.3.1.65
   CoA + taurodeoxycholate ⇌ deoxycholoyl-CoA + taurine  (cytosol)
   Genes: BAAT

40. HMR_1668, EC 2.3.1.65
   choloyl-CoA + taurine → CoA + taurocholate  (cytosol)
   Genes: BAAT

41. HMR_1723, EC 2.3.1.65
   chenodeoxycholoyl-CoA + taurine → CoA + taurochenodeoxycholate  (cytosol)
   Genes: BAAT

42. HMR_1841, EC 6.2.1.-, 2.3.1.65
   AMP + PPi + taurolithocholate ⇌ ATP + lithocholate + taurine  (cytosol)
   Genes: BAAT

43. Lithocholic acid 1beta-hydroxylase (HMR_1838), EC 1.14.13.97
   H+ + lithocholate + NADPH + O2 → H2O + hyodeoxycholate + NADP+  (cytosol)
   Genes: CYP3A4

44. HMR_1839, EC 1.14.13.95
   H+ + lithocholate + NADPH + O2 → 3alpha,12alpha-dihydroxy-5beta-cholanate + H2O + NADP+  (cytosol)
   Genes: CYP8B1

45. Glycodeoxycholate Amidohydrolase (HMR_1834), EC 3.5.1.24
   3alpha,12alpha-dihydroxy-5beta-cholanate + glycine ⇌ glycodeoxycholate + H2O  (cytosol)

46. HMR_1844, EC 6.2.1.-, 2.3.1.65
   AMP + glycolithocholate + PPi ⇌ ATP + glycine + lithocholate  (cytosol)
   Genes: BAAT

47. HMR_1670, EC 2.3.1.65
   choloyl-CoA + glycine → CoA + glycocholate  (cytosol)
   Genes: BAAT

48. HMR_1722, EC 2.3.1.65
   chenodeoxycholoyl-CoA + glycine → CoA + glycochenodeoxycholate  (cytosol)
   Genes: BAAT

49. HMR_3911, EC 1.8.1.3
   H+ + NADH + taurine ⇌ H2O + hypotaurine + NAD+  (cytosol)

50. HMR_4679, EC 1.13.11.19
   cysteamine + O2 ⇌ hypotaurine  (cytosol)
   Genes: ADO

51. HMR_8759
   2 hypotaurine + O2 → 2 taurine  (cytosol)

52. HMR_1673, EC 1.3.1.3, 1.3.99.6
   7alpha-hydroxycholest-4-en-3-one + H+ + NADPH → 7alpha-hydroxy-5beta-cholestan-3-one + NADP+  (cytosol)
   Genes: AKR1D1

53. HMR_1676, EC 1.1.1.213, 1.1.1.50
   7alpha-hydroxy-5beta-cholestan-3-one + H+ + NADPH → 5beta-cholestane-3alpha,7alpha-diol + NADP+  (cytosol)
   Genes: AKR1C2 or AKR1C1 or AKR1C3 or AKR1C4

54. Cholestanetriol 26-Monooxygenase (HMR_1681), EC 1.14.13.15
   5beta-cholestane-3alpha,7alpha-diol + H+ + NADPH + O2 → 5beta-cholestane-3alpha,7alpha,26-triol + H2O + NADP+  (cytosol)
   Genes: CYP27A1

55. HMR_1684, EC 1.1.1.1
   3alpha,7alpha-dihydroxy-5beta-cholestan-26-al + H+ + NADH ⇌ 5beta-cholestane-3alpha,7alpha,26-triol + NAD+  (cytosol)
   Genes: ADHFE1 or ADH6 or ADH1A or ADH7 or ADH1B or ADH5 or ADH4 or ADH1C

56. HMR_1678, EC 1.1.1.50
   7alpha-hydroxy-5beta-cholestan-3-one + H+ + NADH → 5beta-cholestane-3alpha,7alpha-diol + NAD+  (cytosol)
   Genes: AKR1C4

57. HMR_1682, EC 1.14.13.15
   5beta-cholestane-3alpha,7alpha-diol + H+ + NADPH + O2 → 5beta-cholestane-3alpha,7alpha,26-triol + H2O + NADP+  (mitochondria)
   Genes: CYP27A1

58. Cholestanetriol 26-Monooxygenase (HMR_1685), EC 1.14.13.15
   5beta-cholestane-3alpha,7alpha,26-triol + NADP+ → 3alpha,7alpha-dihydroxy-5beta-cholestan-26-al + H+ + NADPH  (mitochondria)
   Genes: CYP27A1

59. HMR_1693, EC 1.14.13.15
   3alpha,7alpha-dihydroxy-5beta-cholestan-26-al + H+ + NADPH + O2 → 3alpha,7alpha-dihydroxy-5beta-cholestanate + H2O + NADP+  (mitochondria)
   Genes: CYP27A1

60. HMR_1687, EC 1.14.13.15
   5beta-cholestane-3alpha,7alpha-diol + H+ + NADPH + O2 → 5beta-cholestane-3alpha,7alpha,27-triol + H2O + NADP+  (mitochondria)
   Genes: CYP27A1

61. HMR_1689, EC 1.14.13.15
   5beta-cholestane-3alpha,7alpha,27-triol + NAD+ → 3alpha,7alpha-dihydroxy-5beta-cholestan-27-al + H+ + NADH  (mitochondria)
   Genes: CYP27A1

62. HMR_1691, EC 1.14.13.15
   3alpha,7alpha-dihydroxy-5beta-cholestan-27-al + H2O + NADP+ → 3alpha,7alpha-dihydroxy-5beta-cholestanate + H+ + NADPH  (mitochondria)
   Genes: CYP27A1

63. HMR_1692, EC 1.2.1.3
   3alpha,7alpha-dihydroxy-5beta-cholestan-26-al + H2O + NAD+ ⇌ 3alpha,7alpha-dihydroxy-5beta-cholestanate + H+ + NADH  (cytosol)
   Genes: ALDH3A2 or ALDH2 or ALDH1B1 or ALDH9A1 or ALDH7A1

64. HMR_1697, EC 6.2.1.28, 6.2.1.7
   3alpha,7alpha-dihydroxy-5beta-cholestanate + ATP + CoA → 25(R)DHCA-CoA + AMP + PPi  (cytosol)
   Genes: SLC27A5 or SLC27A2

65. HMR_1699, EC 6.2.1.28, 6.2.1.7
   3alpha,7alpha-dihydroxy-5beta-cholestanate + ATP + CoA → 25(R)DHCA-CoA + AMP + PPi  (endoplasmic reticulum)
   Genes: SLC27A5 or SLC27A2

66. HMR_1700, EC 6.2.1.28, 6.2.1.7
   3alpha,7alpha-dihydroxy-5beta-cholestanate + ATP + CoA → 25(R)DHCA-CoA + AMP + PPi  (peroxisome)
   Genes: SLC27A5 or SLC27A2

67. HMR_1703, EC 5.1.99.4
   25(R)DHCA-CoA ⇌ 25(S)DHCA-CoA  (peroxisome)
   Genes: AMACR

68. HMR_1704, EC 1.17.99.3
   25(S)DHCA-CoA + O2 → 3alpha,7alpha-dihydroxy-5beta-cholest-24-enoyl-CoA + H2O2  (peroxisome)
   Genes: ACOX2

69. 3Alpha, 7Alpha, 12Alpha-Trihydroxy-5Beta-Cholest-24-Enoyl Coenzyme A Hydratase (HMR_1706), EC 4.2.1.107
   3alpha,7alpha-dihydroxy-5beta-cholest-24-enoyl-CoA + H2O → (24R,25R)3alpha,7alpha,24-trihydroxy-5beta-cholestanoyl-CoA  (peroxisome)
   Genes: HSD17B4

70. HMR_1708, EC 4.2.1.107
   (24R,25R)3alpha,7alpha,24-trihydroxy-5beta-cholestanoyl-CoA + NAD+ → 3alpha,7alpha-dihydroxy-24-oxo-5beta-cholestanoyl coa + H+ + NADH  (peroxisome)
   Genes: HSD17B4

71. HMR_1710, EC 2.3.1.176, 2.3.1.154
   3alpha,7alpha-dihydroxy-24-oxo-5beta-cholestanoyl coa + CoA → chenodeoxycholoyl-CoA + propanoyl-CoA  (peroxisome)
   Genes: ACAA1 or SCP2 or MYO5B

72. HMR_1716, EC 3.1.2.2
   chenodeoxycholoyl-CoA + H2O → chenodiol + CoA  (peroxisome)
   Genes: ACOT7 or ACOT2 or BAAT or ACOT4 or ACOT1 or ACOT6 or ENSG00000205794

73. HMR_1720, EC 2.3.1.65
   chenodeoxycholoyl-CoA + taurine → CoA + taurochenodeoxycholate  (peroxisome)
   Genes: BAAT

74. HMR_1718, EC 3.1.2.2
   chenodeoxycholoyl-CoA + H2O → chenodiol + CoA  (cytosol)
   Genes: ACOT7 or ACOT2 or BAAT or ACOT4 or ACOT1 or ACOT6 or ENSG00000205794

75. HMR_1726, EC 6.2.1.7
   AMP + chenodeoxycholoyl-CoA + PPi ⇌ ATP + chenodiol + CoA  (cytosol)
   Genes: SLC27A5 or SLC27A2

76. HMR_1729, EC 2.8.2.14
   chenodiol + H+ + PAPS → PAP + sulfochenodeoxycholate  (cytosol)
   Genes: SULT2A1

77. HMR_1843, EC 2.8.2.14
   PAPS + taurolithocholate ⇌ PAP + sulfotaurolithocholate  (cytosol)
   Genes: SULT2A1

78. HMR_1730, EC 3.1.6.2
   H2O + sulfochenodeoxycholate → chenodiol + H+ + sulfate  (cytosol)
   Genes: STS

79. HMR_1727, EC 6.2.1.7
   AMP + chenodeoxycholoyl-CoA + PPi ⇌ ATP + chenodiol + CoA  (endoplasmic reticulum)
   Genes: SLC27A5 or SLC27A2

80. Cholesterol 24-Hydroxylase (HMR_1735), EC 1.14.13.98
   cholesterol + H+ + NADPH + O2 → 24-hydroxycholesterol + H2O + NADP+  (cytosol)
   Genes: CYP46A1

81. 24-Hydroxycholesterol 7Alpha-Hydroxylase (HMR_1737), EC 1.14.13.99
   24-hydroxycholesterol + H+ + NADPH + O2 → cholest-5-ene-3beta,7alpha,24(S)-triol + H2O + NADP+  (cytosol)
   Genes: CYP39A1

82. Cholest-5-Ene-3Beta, 7Alpha-Diol 3Beta-Dehydrogenase (HMR_1738), EC 1.1.1.181
   cholest-5-ene-3beta,7alpha,24(S)-triol + NAD+ → 4-cholesten-7alpha,24(S)-diol-3-one + H+ + NADH  (cytosol)
   Genes: HSD3B7

83. 7Alpha-Hydroxycholest-4-En-3-One 12Alpha-Hydroxylase (HMR_1739), EC 1.14.13.95
   4-cholesten-7alpha,24(S)-diol-3-one + H+ + NADPH + O2 → 4-cholesten-7alpha,12alpha,24(S)-triol-3-one + H2O + NADP+  (cytosol)
   Genes: CYP8B1

84. Delta4-3-Oxosteroid 5Beta-Reductase (HMR_1740), EC 1.3.1.3
   4-cholesten-7alpha,12alpha,24(S)-triol-3-one + H+ + NADPH → 5beta-cholestan-7alpha,12alpha,24(S)-triol-3-one + NADP+  (cytosol)
   Genes: AKR1D1

85. 3Alpha-Hydroxysteroid 3-Dehydrogenase (Si-Specific) (HMR_1742), EC 1.1.1.50
   5beta-cholestan-7alpha,12alpha,24(S)-triol-3-one + H+ + NADPH → 5beta-cholestan-3alpha,7alpha,12alpha,24(S)-tetrol + NADP+  (cytosol)
   Genes: AKR1C4

86. Delta4-3-Oxosteroid 5Beta-Reductase (HMR_1741), EC 1.3.1.3
   4-cholesten-7alpha,24(S)-diol-3-one + H+ + NADPH → 5beta-cholestan-7alpha,24(S)-diol-3-one + NADP+  (cytosol)
   Genes: AKR1D1

87. 3Alpha-Hydroxysteroid 3-Dehydrogenase (Si-Specific) (HMR_1743), EC 1.1.1.50
   5beta-cholestan-7alpha,24(S)-diol-3-one + H+ + NADPH → 5beta-cholestan-3alpha,7alpha,24(S)-triol + NADP+  (cytosol)
   Genes: AKR1C4

88. Cholestanetriol 26-Monooxygenase (HMR_1746), EC 1.14.13.15
   5beta-cholestan-3alpha,7alpha,12alpha,24(S)-tetrol + H+ + NADPH + O2 → 5beta-cholestan-3alpha,7alpha,12alpha,24(S),27-pentol + H2O + NADP+  (mitochondria)
   Genes: CYP27A1

89. Cholestanetriol 26-Monooxygenase (HMR_1748), EC 1.14.13.15
   5beta-cholestan-3alpha,7alpha,12alpha,24(S),27-pentol + NADPH + O2 → 3alpha,7alpha,12alpha,24(S)-tetrahydroxy-5beta-cholestan-27-al + H+ + H2O + NADP+  (mitochondria)
   Genes: CYP27A1

90. Cholestanetriol 26-Monooxygenase (HMR_1750), EC 1.14.13.15
   3alpha,7alpha,12alpha,24(S)-tetrahydroxy-5beta-cholestan-27-al + 3 H+ + NADPH + O2 → H2O + NADP+ + tetraHCA  (mitochondria)
   Genes: CYP27A1

91. Cholestanetriol 26-Monooxygenase (HMR_1747), EC 1.14.13.15
   5beta-cholestan-3alpha,7alpha,24(S)-triol + H+ + NADPH + O2 → 5beta-cholestan-3alpha,7alpha,24(S),27-tetrol + H2O + NADP+  (mitochondria)
   Genes: CYP27A1

92. Cholestanetriol 26-Monooxygenase (HMR_1749), EC 1.14.13.15
   5beta-cholestan-3alpha,7alpha,24(S),27-tetrol + NADPH + O2 → 3alpha,7alpha,24(S)-trihydroxy-5beta-cholestan-27-al + H+ + H2O + NADP+  (mitochondria)
   Genes: CYP27A1

93. Cholestanetriol 26-Monooxygenase (HMR_1751), EC 1.14.13.15
   3alpha,7alpha,24(S)-trihydroxy-5beta-cholestan-27-al + H+ + NADPH + O2 → 3,7,24THCA + H2O + NADP+  (mitochondria)
   Genes: CYP27A1

94. Cholate Coenzyme A Ligase (HMR_1754), EC 6.2.1.7
   ATP + CoA + tetraHCA → 25(R)TetraHCA-CoA + AMP + H2O + PPi  (cytosol)
   Genes: SLC27A5 or SLC27A2

95. Cholate Coenzyme A Ligase (HMR_1756), EC 6.2.1.7
   3,7,24THCA + ATP + CoA + 2 H+ → 3,7,24THCA-CoA + AMP + H2O + PPi  (cytosol)
   Genes: SLC27A5 or SLC27A2

96. Alpha-Methylacyl Coenzyme A Racemase (HMR_1760), EC 5.1.99.4
   25(R)TetraHCA-CoA → (24R,25R)3alpha,7alpha,12alpha,24-tetrahydroxy-5beta-cholestanoyl-CoA  (peroxisome)
   Genes: AMACR

97. Alpha-Methylacyl Coenzyme A Racemase (HMR_1761), EC 5.1.99.4
   3,7,24THCA-CoA → (24R,25R)3alpha,7alpha,24-trihydroxy-5beta-cholestanoyl-CoA  (peroxisome)
   Genes: AMACR

98. Cholestanetriol 26-Monooxygenase (HMR_1762), EC 1.14.13.15
   cholesterol + H+ + NADPH + O2 → 27-hydroxycholesterol + H2O + NADP+  (mitochondria)
   Genes: CYP27A1

99. 25/26-Hydroxycholesterol 7Alpha-Hydroxylase (HMR_1765), EC 1.14.13.100
   27-hydroxycholesterol + H+ + NADPH + O2 → cholest-5-ene-3beta,7alpha,27-triol + H2O + NADP+  (cytosol)
   Genes: CYP7B1

100. Cholest-5-Ene-3Beta, 7Alpha-Diol 3Beta-Dehydrogenase (HMR_1766), EC 1.1.1.181
   cholest-5-ene-3beta,7alpha,27-triol + NAD+ → 4-cholesten-7alpha,27-diol-3-one + H+ + NADH  (cytosol)
   Genes: HSD3B7

101. 7Alpha-Hydroxycholest-4-En-3-One 12Alpha-Hydroxylase (HMR_1767), EC 1.14.13.95
   4-cholesten-7alpha,27-diol-3-one + H+ + NADPH + O2 → 4-cholesten-7alpha,12alpha,27-triol-3-one + H2O + NADP+  (cytosol)
   Genes: CYP8B1

102. Delta4-3-Oxosteroid 5Beta-Reductase (HMR_1768), EC 1.3.1.3
   4-cholesten-7alpha,12alpha,27-triol-3-one + H+ + NADPH → 5beta-cholestan-7alpha,12alpha,27-triol-3-one + NADP+  (cytosol)
   Genes: AKR1D1

103. 3Alpha-Hydroxysteroid 3-Dehydrogenase (Si-Specific) (HMR_1770), EC 1.1.1.50
   5beta-cholestan-7alpha,12alpha,27-triol-3-one + H+ + NADPH → 5beta-cholestane-3alpha,7alpha,12alpha,26-tetrol + NADP+  (cytosol)
   Genes: AKR1C4

104. Delta4-3-Oxosteroid 5Beta-Reductase (HMR_1769), EC 1.3.1.3
   4-cholesten-7alpha,27-diol-3-one + H+ + NADPH → 5beta-cholestan-7alpha,27-diol-3-one + NADP+  (cytosol)
   Genes: AKR1D1

105. 3Alpha-Hydroxysteroid 3-Dehydrogenase (Si-Specific) (HMR_1771), EC 1.1.1.50
   5beta-cholestan-7alpha,27-diol-3-one + H+ + NADPH → 5beta-cholestane-3alpha,7alpha,26-triol + NADP+  (cytosol)
   Genes: AKR1C4

106. HMR_1776, EC 1.14.99.38
   cholesterol + H+ + NADPH + O2 → 25-hydroxycholesterol + H2O + NADP+  (endoplasmic reticulum)
   Genes: CH25H

107. HMR_1777, EC 1.14.13.100
   25-hydroxycholesterol + H+ + NADPH + O2 → cholest-5-ene-3beta,7alpha,25-triol + H2O + NADP+  (endoplasmic reticulum)
   Genes: CYP7B1

108. HMR_1778
   7alpha,25-dihydroxy-4-cholesten-3-one + H+ + NADH ⇌ cholest-5-ene-3beta,7alpha,25-triol + NAD+  (endoplasmic reticulum)

109. Cholesterol 25-Hydroxylase (HMR_1781), EC 1.14.99.38
   cholesterol + H+ + NADPH + O2 → 20-hydroxycholesterol + H2O + NADP+  (endoplasmic reticulum)
   Genes: CH25H

110. 3Beta-Hydroxy-Delta5-Steroid Dehydrogenase (HMR_1783), EC 1.1.1.145, 5.3.3.1
   20-hydroxycholesterol + NAD+ → 7alpha-hydroxycholest-4-en-3-one + H+ + NADH  (endoplasmic reticulum)
   Genes: HSD3B1 or HSD3B2

111. HMR_1784, EC 1.14.99.38
   cholesterol + H+ + NADPH + O2 → 26-hydroxycholesterol + H2O + NADP+  (mitochondria)
   Genes: CH25H

112. HMR_1790, EC 1.14.13.15
   26-hydroxycholesterol + NADP+ ⇌ 3beta-hydroxy-5-cholestenal + H+ + NADPH  (mitochondria)
   Genes: CYP27A1

113. HMR_1792, EC 1.14.13.15
   3beta-hydroxy-5-cholestenal + H2O + NADP+ ⇌ 3beta-hydroxy-5-cholestene-27-oate + H+ + NADPH  (mitochondria)
   Genes: CYP27A1

114. HMR_1794, EC 1.14.13.15
   3beta-hydroxy-5-cholestene-27-oate + H+ + NADPH + O2 → 3beta,7alpha-dihydroxy-5-cholestenoate + H2O + NADP+  (mitochondria)
   Genes: CYP27A1

115. HMR_1796, EC 1.14.13.15
   3beta,7alpha-dihydroxy-5-cholestenoate + NADP+ → 7alpha-hydroxy-3-oxo-4-cholestenoic acid + H+ + NADPH  (mitochondria)
   Genes: CYP27A1

116. HMR_1798, EC 1.14.13.-
   26-hydroxycholesterol + H+ + NADPH + O2 → cholest-5-ene-3beta,7alpha,27-triol + H2O + NADP+  (mitochondria)
   Genes: CYP2E1 or CYP27A1

117. HMR_1800, EC 1.14.13.15
   cholest-5-ene-3beta,7alpha,27-triol + NADPH + O2 → 3beta,7alpha-dihydroxy-5-cholestenoate + H+ + H2O + NADP+  (mitochondria)
   Genes: CYP27A1

118. Cholesterol 25-Hydroxylase (HMR_1785), EC 1.14.99.38
   cholesterol + H+ + NADPH + O2 → 26-hydroxycholesterol + H2O + NADP+  (endoplasmic reticulum)
   Genes: CH25H

119. HMR_1787
   26-hydroxycholesterol + NAD+ → 7alpha-hydroxycholest-4-en-3-one + H+ + NADH  (endoplasmic reticulum)

120. Cholesterol 25-Hydroxylase (HMR_1786), EC 1.14.99.38
   cholesterol + H+ + NADPH + O2 → 26-hydroxycholesterol + H2O + NADP+  (cytosol)
   Genes: CH25H

121. HMR_1797, EC 1.14.13.-
   26-hydroxycholesterol + H+ + NADPH + O2 → cholest-5-ene-3beta,7alpha,27-triol + H2O + NADP+  (cytosol)
   Genes: CYP2E1 or CYP27A1

122. HMR_1802, EC 1.14.13.-
   5beta-cholestan-3alpha,7alpha,12alpha-triol + H+ + NADPH + O2 ⇌ 5beta-cholestane-3alpha,7alpha,12alpha,27-tetraol + H2O + NADP+  (mitochondria)
   Genes: CYP2E1 or CYP27A1

123. HMR_1805, EC 1.14.13.-
   5beta-cholestane-3alpha,7alpha,12alpha,27-tetraol + H+ + NADPH + O2 → 5beta-cholestane-3alpha,7alpha,12alpha,27,27-pentaol + H2O + NADP+  (mitochondria)
   Genes: CYP2E1 or CYP27A1

124. Cholestanetriol 26-Monooxygenase (HMR_1807), EC 1.14.13.15
   3alpha,7alpha,12alpha-trihydroxy-5beta-cholestan-27-al + H2O ⇌ 5beta-cholestane-3alpha,7alpha,12alpha,27,27-pentaol  (mitochondria)
   Genes: CYP27A1

125. HMR_1806, EC 1.14.13.15
   3alpha,7alpha,12alpha-trihydroxy-5beta-cholestan-27-al + H+ + NADH ⇌ 5beta-cholestane-3alpha,7alpha,12alpha,27-tetraol + NAD+  (mitochondria)
   Genes: CYP27A1

126. HMR_1810, EC 1.14.13.67
   5beta-cholestan-3alpha,7alpha,12alpha-triol + H+ + NADPH + O2 → 5beta-cholestane-3alpha,7alpha,12alpha,25-tetrol + H2O + NADP+  (endoplasmic reticulum)
   Genes: CYP3A4

127. HMR_1811, EC 1.14.13.15
   5beta-cholestane-3alpha,7alpha,12alpha,25-tetrol + H+ + NADPH + O2 → 5beta-cholestane-3alpha,7alpha,12alpha,24s,25-pentol + H2O + NADP+  (endoplasmic reticulum)
   Genes: CYP27A1

128. HMR_1813, EC 1.1.1.-
   3alpha,7alpha,12alpha,25-tetrahydroxy-5beta-cholestane-24-one + H+ + NADPH ⇌ 5beta-cholestane-3alpha,7alpha,12alpha,24s,25-pentol + NADP+  (endoplasmic reticulum)
   Genes: HSD17B14 or HSD3B7 or DHRS2 or HTATIP2 or HSD17B8 or RDH10 or MDH1B or RDH12 or CBR4 or CTBP1 or RDH13 or BDH2 or HSD11B1L or SDR9C7 or SDR16C5 or HSD11B2 or SDR42E2 or SDR42E1 or WWOX or AKR1C1 or ENSG00000196326 or ADH5 or AKR1B10 or HSD17B11 or AKR1C4 or HSD17B8 or HSD17B8 or AKR1B15 or HSD17B8 or HSD17B8 or HSD17B8 or RDH14

129. HMR_1815, EC 1.14.13.67
   5beta-cholestane-3alpha,7alpha,12alpha,25-tetrol + H+ + NADPH + O2 → 5beta-cholestane-3alpha,7alpha,12alpha,23,25-pentol + H2O + NADP+  (endoplasmic reticulum)
   Genes: CYP3A4

130. HMR_1817, EC 1.14.13.67
   5beta-cholestane-3alpha,7alpha,12alpha,25-tetrol + H+ + NADPH + O2 → 5beta-cholestane-3alpha,7alpha,12alpha,24r,25-pentol + H2O + NADP+  (endoplasmic reticulum)
   Genes: CYP3A4

131. HMR_1819, EC 1.14.13.67
   5beta-cholestane-3alpha,7alpha,12alpha,25-tetrol + H+ + NADPH + O2 → 5beta-cholestane-3alpha,7alpha,12alpha,25,27-pentol + H2O + NADP+  (endoplasmic reticulum)
   Genes: CYP3A4

132. HMR_1831, EC 1.14.13.17
   cholate + H2O + NADP+ → 3alpha,12alpha-dihydroxy-5beta-cholanate + H+ + NADPH + O2  (endoplasmic reticulum)
   Genes: CYP7A1

133. HMR_1833, EC 6.2.1.7
   3alpha,12alpha-dihydroxy-5beta-cholanate + ATP + CoA ⇌ AMP + deoxycholoyl-CoA + PPi  (endoplasmic reticulum)
   Genes: SLC27A5 or SLC27A2

134. HMR_1837, EC 2.3.1.65
   CoA + taurodeoxycholate ⇌ deoxycholoyl-CoA + taurine  (peroxisome)
   Genes: BAAT

135. HMR_1842, EC 6.2.1.-, 2.3.1.65
   AMP + PPi + taurolithocholate ⇌ ATP + lithocholate + taurine  (peroxisome)
   Genes: BAAT

136. HMR_1845, EC 6.2.1.-, 2.3.1.65
   AMP + glycolithocholate + PPi ⇌ ATP + glycine + lithocholate  (peroxisome)
   Genes: BAAT

137. HMR_1840, EC 1.14.13.95
   H+ + lithocholate + NADPH + O2 → 3alpha,12alpha-dihydroxy-5beta-cholanate + H2O + NADP+  (endoplasmic reticulum)
   Genes: CYP8B1

138. HMR_1846, EC 2.8.2.14
   glycolithocholate + PAPS → H+ + PAP + sulfoglycolithocholate  (cytosol)
   Genes: SULT2A1

139. HMR_3908, EC 1.13.11.20
   cysteine + O2 → 3-sulfinoalanine  (cytosol)
   Genes: CDO1

140. HMR_3910, EC 4.1.1.15, 4.1.1.29
   3-sulfinoalanine → CO2 + hypotaurine  (cytosol)
   Genes: GAD1 or GAD2 or CSAD

141. HMR_8063
   2 3-sulfinoalanine + O2 → 2 L-cysteate  (cytosol)

142. HMR_8065, EC 4.1.1.15, 4.1.1.29
   L-cysteate → CO2 + taurine  (cytosol)
   Genes: GAD1 or GAD2 or CSAD

143. HMR_8064
   2 3-sulfinoalanine + O2 → 2 L-cysteate  (mitochondria)